Biosynthesis of secondary metabolites - Acinetobacter sp. TTH0-4 (part 2 of 2)
KEGG pathway att01110
Organism: Acinetobacter sp. TTH0-4 (Prokaryotes > Bacteria > other Gammaproteobacteria > Acinetobacter)
Projected from a reference pathway through KEGG orthologs, so not all of it need apply to this organism.
Only part of this genome's gene assignments is listed here.

[Further reactions]
- trans,trans-Farnesyl diphosphate <=> di-trans,poly-cis-Undecaprenyl diphosphate. trans,trans-Farnesyl diphosphate + 8 Isopentenyl diphosphate <=> di-trans,poly-cis-Undecaprenyl diphosphate + 8 Diphosphate (R06447, EC 2.5.1.31). Catalysed by undecaprenyl diphosphate synthase: AMQ28_13830.
- trans,trans-Farnesyl diphosphate <=> all-trans-Octaprenyl diphosphate. trans,trans-Farnesyl diphosphate + 5 Isopentenyl diphosphate <=> all-trans-Octaprenyl diphosphate + 5 Diphosphate (R09248, EC 2.5.1.90). Catalysed by octaprenyl-diphosphate synthase: AMQ28_11960.
- Acyl-carrier protein + Malonyl-CoA <=> Malonyl-[acyl-carrier protein]. Malonyl-CoA + Acyl-carrier protein <=> CoA + Malonyl-[acyl-carrier protein] (R01626, EC 2.3.1.39). Catalysed by [acyl-carrier-protein] S-malonyltransferase: AMQ28_04795.
- Acetyl-CoA <=> Malonyl-CoA. ATP + Acetyl-CoA + HCO3- <=> ADP + Orthophosphate + Malonyl-CoA (R00742, EC 6.4.1.2). Catalysed by acetyl-CoA carboxylase, biotin carboxylase subunit: AMQ28_01075; acetyl-CoA carboxylase carboxyl transferase subunit alpha: AMQ28_05255; acetyl-CoA carboxylase carboxyl transferase subunit beta: AMQ28_11100; acetyl-CoA carboxylase biotin carboxyl carrier protein: AMQ28_01070.
- Acetaldehyde <=> Acetate. Acetaldehyde + NAD+ + H2O <=> Acetate + NADH + H+ (R00710, EC 1.2.1.3). Catalysed by aldehyde dehydrogenase (NAD+): AMQ28_01610.
- Acetate <=> Acetyl-CoA. ATP + Acetate + CoA <=> AMP + Diphosphate + Acetyl-CoA (R00235, EC 6.2.1.1). Catalysed by acetyl-CoA synthetase: AMQ28_01295, AMQ28_08735.
- Propanoyl-CoA + Acetyl-CoA <=> 2-Methylacetoacetyl-CoA. Propanoyl-CoA + Acetyl-CoA <=> CoA + 2-Methylacetoacetyl-CoA (R00927, EC 2.3.1.16). Catalysed by acetyl-CoA acyltransferase: fadA.
- Acetaldehyde <=> Acetate. Acetaldehyde + NADP+ + H2O <=> Acetate + NADPH + H+ (R00711, EC 1.2.1.-). Catalysed by aldehyde dehydrogenase: AMQ28_13520.
- Malonyl-CoA <=> Dodecanoyl-[acyl-carrier protein]. Malonyl-CoA + Acetyl-CoA <=> Dodecanoyl-[acyl-carrier protein] (R11671). Catalysed by 3-oxoacyl-[acyl-carrier protein] reductase: fabG (AMQ28_01505), AMQ28_04790, AMQ28_11760; enoyl-[acyl-carrier protein] reductase I: AMQ28_05335; [acyl-carrier-protein] S-malonyltransferase: AMQ28_04795.
- L-Aspartate <=> Oxaloacetate. L-Aspartate + 2-Oxoglutarate <=> Oxaloacetate + L-Glutamate (R00355, EC 2.6.1.1). Catalysed by aspartate aminotransferase: AMQ28_12850.
- Pyruvate <=> Phosphoenolpyruvate. ATP + Pyruvate + H2O <=> AMP + Phosphoenolpyruvate + Orthophosphate (R00199, EC 2.7.9.2). Catalysed by pyruvate, water dikinase: AMQ28_01370.
- Pyruvate <=> Acetyl-CoA. Pyruvate + CoA + NAD+ <=> Acetyl-CoA + CO2 + NADH + H+ (R00209, EC 1.2.1.104). Catalysed by pyruvate dehydrogenase E1 component: aceE (AMQ28_08655); dihydrolipoyl dehydrogenase: AMQ28_12260; pyruvate dehydrogenase E2 component (dihydrolipoyllysine-residue acetyltransferase): AMQ28_08660.
- Oxaloacetate <=> Phosphoenolpyruvate. GTP + Oxaloacetate <=> GDP + Phosphoenolpyruvate + CO2 (R00431, EC 4.1.1.32). Catalysed by phosphoenolpyruvate carboxykinase (GTP): AMQ28_12335.
- Oxaloacetate <=> Phosphoenolpyruvate. ITP + Oxaloacetate <=> IDP + Phosphoenolpyruvate + CO2 (R00726, EC 4.1.1.32). Catalysed by phosphoenolpyruvate carboxykinase (GTP): AMQ28_12335.
- (S)-4-Hydroxymandelate <=> 4-Hydroxyphenylglyoxylate. (S)-4-Hydroxymandelate + Oxygen <=> 4-Hydroxyphenylglyoxylate + Hydrogen peroxide (R06633, EC 1.1.3.46). Catalysed by 4-hydroxymandelate oxidase: AMQ28_05560.
- L-Tyrosine <=> 3-(4-Hydroxyphenyl)pyruvate. L-Tyrosine + 2-Oxoglutarate <=> 3-(4-Hydroxyphenyl)pyruvate + L-Glutamate (R00734, EC 2.6.1.1, 2.6.1.57, 2.6.1.9). Catalysed by aspartate aminotransferase: AMQ28_12850; histidinol-phosphate aminotransferase: AMQ28_05130; aromatic-amino-acid transaminase: AMQ28_00450.
- Dimethylallyl diphosphate <=> tRNA containing 6-isopentenyladenosine. Dimethylallyl diphosphate + tRNA adenine <=> Diphosphate + tRNA containing 6-isopentenyladenosine (R01122, EC 2.5.1.75). Catalysed by tRNA dimethylallyltransferase: AMQ28_01785.
- Dimethylallyl diphosphate <=> 1-Hydroxy-2-methyl-2-butenyl 4-diphosphate. Dimethylallyl diphosphate + 2 Oxidized ferredoxin + H2O <=> 1-Hydroxy-2-methyl-2-butenyl 4-diphosphate + 2 Reduced ferredoxin + 2 H+ (R08210, EC 1.17.7.4). Catalysed by 4-hydroxy-3-methylbut-2-en-1-yl diphosphate reductase: ispH.
- Menaquinone <=> Menaquinol. Menaquinone + H+ + NADH <=> Menaquinol + NAD+ (R02964, EC 1.6.5.2). Catalysed by NAD(P)H dehydrogenase (quinone): AMQ28_10415, AMQ28_12145; NAD(P)H dehydrogenase (quinone): AMQ28_02835.
- Isochorismate <=> Salicylate. Isochorismate <=> Salicylate + Pyruvate (R06602, EC 4.2.99.21). Catalysed by isochorismate pyruvate lyase: AMQ28_07895.
- Phylloquinol <=> Phylloquinone. Phylloquinone + NADH + H+ <=> Phylloquinol + NAD+ (R03816, EC 1.6.5.2). Catalysed by NAD(P)H dehydrogenase (quinone): AMQ28_10415, AMQ28_12145; NAD(P)H dehydrogenase (quinone): AMQ28_02835.
- L-Valine <=> 3-Methyl-2-oxobutanoic acid. L-Valine + Pyruvate <=> 3-Methyl-2-oxobutanoic acid + L-Alanine (R01215, EC 2.6.1.66). Catalysed by alanine-synthesizing transaminase: AMQ28_13330.
- 2-Oxoglutarate <=> Succinyl-CoA. 2-Oxoglutarate + CoA + NAD+ <=> Succinyl-CoA + CO2 + NADH + H+ (R08549, EC 1.2.1.105). Catalysed by 2-oxoglutarate dehydrogenase E1 component: AMQ28_12250; dihydrolipoyl dehydrogenase: AMQ28_12260; 2-oxoglutarate dehydrogenase E2 component (dihydrolipoamide succinyltransferase): AMQ28_12255.
- L-Glutamate <=> 2-Oxoglutarate. 2 L-Glutamate + NADP+ <=> L-Glutamine + 2-Oxoglutarate + NADPH + H+ (R00114, EC 1.4.1.13). Catalysed by glutamate synthase (NADPH) large chain: gltB (AMQ28_09760); glutamate synthase (NADPH) small chain: AMQ28_09765.
- L-Glutamate <=> L-Glutamyl 5-phosphate. ATP + L-Glutamate <=> ADP + L-Glutamyl 5-phosphate (R00239, EC 2.7.2.11). Catalysed by glutamate 5-kinase: AMQ28_02820.
- L-Glutamate <=> N-Acetyl-L-glutamate. Acetyl-CoA + L-Glutamate <=> CoA + N-Acetyl-L-glutamate (R00259, EC 2.3.1.1). Catalysed by glutamate N-acetyltransferase / amino-acid N-acetyltransferase: argJ (AMQ28_11140); amino-acid N-acetyltransferase: AMQ28_08310.
- N-Acetyl-L-glutamate <=> N-Acetyl-L-glutamate 5-phosphate. ATP + N-Acetyl-L-glutamate <=> ADP + N-Acetyl-L-glutamate 5-phosphate (R02649, EC 2.7.2.8). Catalysed by acetylglutamate kinase: AMQ28_11530.
- L-Glutamate + L-Aspartate 4-semialdehyde <=> 2-Oxoglutarate + L-2,4-Diaminobutanoate (R06977, EC 2.6.1.76). Catalysed by diaminobutyrate-2-oxoglutarate transaminase: AMQ28_02805.
- Links L-2,4-Diaminobutanoate and 1,3-Diaminopropane. L-2,4-Diaminobutanoate <=> 1,3-Diaminopropane + CO2 (R07650, EC 4.1.1.86). Catalysed by L-2,4-diaminobutyrate decarboxylase: AMQ28_02800.
- Uroporphyrinogen I <=> Coproporphyrinogen I. Uroporphyrinogen I <=> Coproporphyrinogen I + 4 CO2 (R04972, EC 4.1.1.37). Catalysed by uroporphyrinogen decarboxylase: AMQ28_12710.
- Heme <=> Heme O. Heme + H2O + trans,trans-Farnesyl diphosphate <=> Heme O + Diphosphate (R07411, EC 2.5.1.141). Catalysed by heme o synthase: AMQ28_01400.
- 3-Phospho-D-glycerate <=> 3-Phospho-D-glyceroyl phosphate. ATP + 3-Phospho-D-glycerate <=> ADP + 3-Phospho-D-glyceroyl phosphate (R01512, EC 2.7.2.3). Catalysed by phosphoglycerate kinase: AMQ28_13945.
- 3-Phospho-D-glycerate <=> 3-Phosphonooxypyruvate. 3-Phospho-D-glycerate + NAD+ <=> 3-Phosphonooxypyruvate + NADH + H+ (R01513, EC 1.1.1.95). Catalysed by D-3-phosphoglycerate dehydrogenase / 2-oxoglutarate reductase: AMQ28_09940.
- L-Serine <=> Pyruvate. L-Serine <=> Pyruvate + Ammonia (R00220, EC 4.3.1.19). Catalysed by threonine dehydratase: AMQ28_14170.
- L-Serine <=> O-Phospho-L-serine. O-Phospho-L-serine + H2O <=> L-Serine + Orthophosphate (R00582, EC 3.1.3.3). Catalysed by phosphoserine phosphatase: AMQ28_08425; phosphoserine / homoserine phosphotransferase: AMQ28_11735.
- O-Phospho-L-serine <=> 3-Phosphonooxypyruvate. O-Phospho-L-serine + 2-Oxoglutarate <=> 3-Phosphonooxypyruvate + L-Glutamate (R04173, EC 2.6.1.52). Catalysed by phosphoserine aminotransferase: AMQ28_03260.
- L-Cystathionine <=> L-Homocysteine. L-Cystathionine + H2O <=> L-Homocysteine + Ammonia + Pyruvate (R01286, EC 4.4.1.13). Catalysed by cysteine-S-conjugate beta-lyase: AMQ28_10170.
- L-Homocysteine <=> L-Methionine. 5-Methyltetrahydrofolate + L-Homocysteine <=> Tetrahydrofolate + L-Methionine (R00946, EC 2.1.1.13). Catalysed by 5-methyltetrahydrofolate--homocysteine methyltransferase: AMQ28_03915.
- 2-(2'-Methylthio)ethylmalic acid <=> 3-(2'-Methylthio)ethylmalic acid (R08620, EC 4.2.1.170). Catalysed by 3-isopropylmalate/(R)-2-methylmalate dehydratase large subunit: AMQ28_06090.
- 2-Oxo-5-methylthiopentanoic acid <=> Homomethionine. 2-Oxo-5-methylthiopentanoic acid + L-Amino acid <=> Homomethionine + 2-Oxo acid (R08622, EC 2.6.1.-). Catalysed by branched-chain amino acid aminotransferase: AMQ28_10900.
- L-Homocysteine <=> L-Methionine. 5-Methyltetrahydropteroyltri-L-glutamate + L-Homocysteine <=> Tetrahydropteroyltri-L-glutamate + L-Methionine (R04405, EC 2.1.1.14). Catalysed by 5-methyltetrahydropteroyltriglutamate--homocysteine methyltransferase: AMQ28_00875.
- D-Glycerate <=> 2-Phospho-D-glycerate. D-Glycerate + ATP <=> 2-Phospho-D-glycerate + ADP (R08572, EC 2.7.1.165). Catalysed by glycerate 2-kinase: AMQ28_05975.
- 2-Phospho-D-glycerate <=> Phosphoenolpyruvate. 2-Phospho-D-glycerate <=> Phosphoenolpyruvate + H2O (R00658, EC 4.2.1.11). Catalysed by enolase 1/2/3: eno (AMQ28_14250).
- 2-Phospho-D-glycerate <=> 3-Phospho-D-glycerate (R01518, EC 5.4.2.12). Catalysed by 2,3-bisphosphoglycerate-independent phosphoglycerate mutase: AMQ28_06810.
- Ammonia <=> L-Glutamine. L-Glutamine + H2O <=> L-Glutamate + Ammonia (R00256, EC 3.5.1.38, 6.3.5.5). Catalysed by carbamoyl-phosphate synthase large subunit: carB; carbamoyl-phosphate synthase small subunit: AMQ28_03740; glutamin-(asparagin-)ase: AMQ28_09070.
- L-Proline <=> (S)-1-Pyrroline-5-carboxylate. L-Proline + NAD+ <=> (S)-1-Pyrroline-5-carboxylate + NADH + H+ (R01248, EC 1.5.1.2). Catalysed by pyrroline-5-carboxylate reductase: AMQ28_05245.
- L-Proline <=> (S)-1-Pyrroline-5-carboxylate. L-Proline + NADP+ <=> (S)-1-Pyrroline-5-carboxylate + NADPH + H+ (R01251, EC 1.5.1.2). Catalysed by pyrroline-5-carboxylate reductase: AMQ28_05245.
- ATP + Glycerol <=> ADP + sn-Glycerol 3-phosphate (R00847, EC 2.7.1.30). Catalysed by glycerol kinase: glpK (AMQ28_12320).
- Links Glycerol and Glycerone. Glycerol + NAD+ <=> Glycerone + NADH + H+ (R01034, EC 1.1.1.6). Catalysed by glycerol dehydrogenase: AMQ28_11755.
- Links D-Glyceraldehyde and D-Glycerate. D-Glyceraldehyde + NAD+ + H2O <=> D-Glycerate + NADH + H+ (R01752, EC 1.2.1.3). Catalysed by aldehyde dehydrogenase (NAD+): AMQ28_01610.
- Links Triacylglycerol and 1,2-Diacyl-sn-glycerol. Triacylglycerol + H2O <=> 1,2-Diacyl-sn-glycerol + Fatty acid (R02250, EC 3.1.1.3). Catalysed by triacylglycerol lipase: AMQ28_09900, AMQ28_09905.
- CDP-diacylglycerol <=> Phosphatidylserine. CDP-diacylglycerol + L-Serine <=> CMP + Phosphatidylserine (R01800, EC 2.7.8.8). Catalysed by CDP-diacylglycerol---serine O-phosphatidyltransferase: AMQ28_10510.
- Phosphatidylserine <=> Phosphatidylethanolamine. Phosphatidylserine <=> Phosphatidylethanolamine + CO2 (R02055, EC 4.1.1.65). Catalysed by phosphatidylserine decarboxylase: AMQ28_08455.
- Phosphatidate <=> CDP-diacylglycerol. CTP + Phosphatidate <=> Diphosphate + CDP-diacylglycerol (R01799, EC 2.7.7.41). Catalysed by phosphatidate cytidylyltransferase: AMQ28_13835.
- Links Triacylglycerol and 1,2-Diacyl-sn-glycerol. Triacylglycerol + CoA <=> 1,2-Diacyl-sn-glycerol + Acyl-CoA (R02251, EC 2.3.1.20). Catalysed by wax synthase / diacylglycerol O-acyltransferase: AMQ28_11725.
- Phosphatidylcholine <=> (9Z,12Z,15Z)-Octadecatrienoic acid. Phosphatidylcholine + H2O <=> 1-Acyl-sn-glycero-3-phosphocholine + (9Z,12Z,15Z)-Octadecatrienoic acid (R07859, EC 3.1.1.4). Catalysed by phospholipase A1/A2: AMQ28_14150.
- Phosphatidylcholine <=> (9Z,12Z,15Z)-Octadecatrienoic acid. Phosphatidylcholine + H2O <=> 2-Acyl-sn-glycero-3-phosphocholine + (9Z,12Z,15Z)-Octadecatrienoic acid (R07860, EC 3.1.1.32). Catalysed by phospholipase A1/A2: AMQ28_14150.
- ADP <=> ATP. ATP + NDP <=> ADP + Nucleoside triphosphate (R00331, EC 2.7.4.6). Catalysed by nucleoside-diphosphate kinase: AMQ28_05780.
- L-Glutamate 5-semialdehyde <=> L-Glutamyl 5-phosphate. L-Glutamate 5-semialdehyde + Orthophosphate + NADP+ <=> L-Glutamyl 5-phosphate + NADPH + H+ (R03313, EC 1.2.1.41). Catalysed by glutamate-5-semialdehyde dehydrogenase: AMQ28_05475.
- N-Acetyl-L-glutamate 5-semialdehyde <=> N-Acetyl-L-glutamate 5-phosphate. N-Acetyl-L-glutamate 5-semialdehyde + Orthophosphate + NADP+ <=> N-Acetyl-L-glutamate 5-phosphate + NADPH + H+ (R03443, EC 1.2.1.38). Catalysed by N-acetyl-gamma-glutamyl-phosphate reductase: AMQ28_14185.
- sn-Glycerol 3-phosphate <=> Glycerone phosphate. sn-Glycerol 3-phosphate + NAD+ <=> Glycerone phosphate + NADH + H+ (R00842, EC 1.1.1.94). Catalysed by glycerol-3-phosphate dehydrogenase (NAD(P)+): AMQ28_02240.
- sn-Glycerol 3-phosphate <=> Glycerone phosphate. sn-Glycerol 3-phosphate + NADP+ <=> Glycerone phosphate + NADPH + H+ (R00844, EC 1.1.1.94). Catalysed by glycerol-3-phosphate dehydrogenase (NAD(P)+): AMQ28_02240.
- sn-Glycerol 3-phosphate <=> Glycerone phosphate. sn-Glycerol 3-phosphate + FAD <=> Glycerone phosphate + FADH2 (R00848, EC 1.1.5.3). Catalysed by glycerol-3-phosphate dehydrogenase: glpD (AMQ28_12330).
- sn-Glycerol 3-phosphate <=> 1-Acyl-sn-glycerol 3-phosphate. sn-Glycerol 3-phosphate + Acyl-CoA <=> 1-Acyl-sn-glycerol 3-phosphate + CoA (R00851, EC 2.3.1.15). Catalysed by glycerol-3-phosphate O-acyltransferase: AMQ28_00555, AMQ28_10130.
- D-Ribulose 5-phosphate <=> D-Xylulose 5-phosphate (R01529, EC 5.1.3.1). Catalysed by ribulose-phosphate 3-epimerase: AMQ28_05045.
- 2-Polyprenyl-6-methoxyphenol <=> 2-Polyprenyl-6-methoxy-1,4-benzoquinone. 2-Polyprenyl-6-methoxyphenol + Oxygen <=> 2-Polyprenyl-6-methoxy-1,4-benzoquinone + H2O (R08773, EC 1.14.13.-). Catalysed by 2-octaprenyl-6-methoxyphenol hydroxylase: AMQ28_12525.
- 2-Polyprenyl-6-methoxy-1,4-benzoquinone <=> 2-Polyprenyl-3-methyl-6-methoxy-1,4-benzoquinone. 2-Polyprenyl-6-methoxy-1,4-benzoquinone + S-Adenosyl-L-methionine <=> 2-Polyprenyl-3-methyl-6-methoxy-1,4-benzoquinone + S-Adenosyl-L-homocysteine (R08774). Catalysed by demethylmenaquinone methyltransferase / 2-methoxy-6-polyprenyl-1,4-benzoquinol methylase: AMQ28_06510.
- 2-Polyprenyl-3-methyl-6-methoxy-1,4-benzoquinone <=> 2-Polyprenyl-3-methyl-5-hydroxy-6-methoxy-1,4-benzoquinone. 2-Polyprenyl-3-methyl-6-methoxy-1,4-benzoquinone + Reduced acceptor + Oxygen <=> 2-Polyprenyl-3-methyl-5-hydroxy-6-methoxy-1,4-benzoquinone + Acceptor + H2O (R08775, EC 1.14.13.-). Catalysed by 3-demethoxyubiquinol 3-hydroxylase: AMQ28_01265.
- D-Fructose 1,6-bisphosphate <=> Glycerone phosphate + D-Glyceraldehyde 3-phosphate (R01068, EC 4.1.2.13). Catalysed by fructose-bisphosphate aldolase, class II: AMQ28_13955.
- D-Glyceraldehyde 3-phosphate <=> Glycerone phosphate (R01015, EC 5.3.1.1). Catalysed by triosephosphate isomerase (TIM): AMQ28_06615.
- D-Glyceraldehyde 3-phosphate <=> 3-Phospho-D-glyceroyl phosphate. D-Glyceraldehyde 3-phosphate + Orthophosphate + NAD+ <=> 3-Phospho-D-glyceroyl phosphate + NADH + H+ (R01061, EC 1.2.1.12). Catalysed by glyceraldehyde 3-phosphate dehydrogenase (phosphorylating): AMQ28_02400, AMQ28_02850.
- D-Glyceraldehyde 3-phosphate + D-Fructose 6-phosphate <=> D-Erythrose 4-phosphate + D-Xylulose 5-phosphate. D-Fructose 6-phosphate + D-Glyceraldehyde 3-phosphate <=> D-Erythrose 4-phosphate + D-Xylulose 5-phosphate (R01067, EC 2.2.1.1). Catalysed by transketolase: AMQ28_13490.
- D-Glyceraldehyde 3-phosphate + Sedoheptulose 7-phosphate <=> D-Xylulose 5-phosphate + D-Ribose 5-phosphate. Sedoheptulose 7-phosphate + D-Glyceraldehyde 3-phosphate <=> D-Ribose 5-phosphate + D-Xylulose 5-phosphate (R01641, EC 2.2.1.1). Catalysed by transketolase: AMQ28_13490.
- D-Ribose 5-phosphate <=> 5-Phospho-alpha-D-ribose 1-diphosphate. ATP + D-Ribose 5-phosphate <=> AMP + 5-Phospho-alpha-D-ribose 1-diphosphate (R01049, EC 2.7.6.1). Catalysed by ribose-phosphate pyrophosphokinase: AMQ28_12080.
- D-Ribose 5-phosphate <=> D-Ribulose 5-phosphate (R01056, EC 5.3.1.6). Catalysed by ribose 5-phosphate isomerase A: AMQ28_14175.
- D-Glyceraldehyde 3-phosphate + Sedoheptulose 7-phosphate <=> D-Erythrose 4-phosphate + D-Fructose 6-phosphate. Sedoheptulose 7-phosphate + D-Glyceraldehyde 3-phosphate <=> D-Erythrose 4-phosphate + D-Fructose 6-phosphate (R08575, EC 2.2.1.2). Catalysed by transaldolase: AMQ28_01530.
- D-Fructose 6-phosphate <=> D-Fructose 1,6-bisphosphate. D-Fructose 1,6-bisphosphate + H2O <=> D-Fructose 6-phosphate + Orthophosphate (R00762, EC 3.1.3.11). Catalysed by fructose-1,6-bisphosphatase I: AMQ28_03155.
- 2-Oxoadipate <=> Glutaryl-CoA. 2-Oxoadipate + CoA + NAD+ <=> Glutaryl-CoA + CO2 + NADH + H+ (R01933, EC 1.2.1.-). Catalysed by dihydrolipoyl dehydrogenase: AMQ28_12260; 2-oxoglutarate dehydrogenase E2 component (dihydrolipoamide succinyltransferase): AMQ28_12255.
- Glutaryl-CoA <=> Crotonoyl-CoA. Glutaryl-CoA + Electron-transferring flavoprotein <=> Crotonoyl-CoA + Reduced electron-transferring flavoprotein + CO2 (R02488, EC 1.3.8.6). Catalysed by glutaryl-CoA dehydrogenase: AMQ28_03445.
- Indole <=> L-Tryptophan. L-Serine + Indole <=> L-Tryptophan + H2O (R00674, EC 4.2.1.20). Catalysed by tryptophan synthase alpha chain: AMQ28_11095; tryptophan synthase beta chain: AMQ28_11070.
- Prephenate <=> 3-(4-Hydroxyphenyl)pyruvate. Prephenate + NAD+ <=> 3-(4-Hydroxyphenyl)pyruvate + CO2 + NADH + H+ (R01728, EC 1.3.1.12). Catalysed by cyclohexadieny/prephenate dehydrogenase / 3-phosphoshikimate 1-carboxyvinyltransferase: AMQ28_02475.
- Isocitrate <=> Oxalosuccinate. Isocitrate + NADP+ <=> Oxalosuccinate + NADPH + H+ (R01899, EC 1.1.1.42). Catalysed by isocitrate dehydrogenase: AMQ28_12980, AMQ28_13315.
- Oxalosuccinate <=> 2-Oxoglutarate. Oxalosuccinate <=> 2-Oxoglutarate + CO2 (R00268, EC 1.1.1.42). Catalysed by isocitrate dehydrogenase: AMQ28_12980, AMQ28_13315.
- (S)-Malate <=> Fumarate. (S)-Malate <=> Fumarate + H2O (R01082, EC 4.2.1.2). Catalysed by fumarate hydratase, class I: AMQ28_05500; fumarate hydratase, class II: AMQ28_00370.
- D-Glucose 1-phosphate <=> alpha-D-Glucose 6-phosphate (R00959, EC 5.4.2.2). Catalysed by phosphomannomutase / phosphoglucomutase: AMQ28_11525.
- alpha-D-Glucose 6-phosphate <=> beta-D-Glucose 6-phosphate (R02739, EC 5.3.1.9). Catalysed by glucose-6-phosphate isomerase: AMQ28_07685.
- D-Glucono-1,5-lactone 6-phosphate <=> 6-Phospho-D-gluconate. D-Glucono-1,5-lactone 6-phosphate + H2O <=> 6-Phospho-D-gluconate (R02035, EC 3.1.1.31). Catalysed by 6-phosphogluconolactonase: AMQ28_04640.
- alpha-D-Glucose 6-phosphate <=> beta-D-Fructose 6-phosphate (R02740, EC 5.3.1.9). Catalysed by glucose-6-phosphate isomerase: AMQ28_07685.
- alpha-D-Glucose 6-phosphate <=> D-Fructose 6-phosphate (R13199, EC 5.3.1.9). Catalysed by glucose-6-phosphate isomerase: AMQ28_07685.
- D-Glucose 1-phosphate <=> D-Glucose 6-phosphate (R08639, EC 5.4.2.2). Catalysed by phosphomannomutase / phosphoglucomutase: AMQ28_11525.
- D-Glucose <=> D-Glucono-1,5-lactone. D-Glucose + Ubiquinone <=> D-Glucono-1,5-lactone + Ubiquinol (R06620, EC 1.1.5.2). Catalysed by quinoprotein glucose dehydrogenase: AMQ28_04710.
- D-Glucose 6-phosphate <=> D-Fructose 6-phosphate (R00771, EC 5.3.1.9). Catalysed by glucose-6-phosphate isomerase: AMQ28_07685.
- 1D-myo-Inositol 3-phosphate <=> myo-Inositol. 1D-myo-Inositol 3-phosphate + H2O <=> myo-Inositol + Orthophosphate (R01187, EC 3.1.3.25). Catalysed by myo-inositol-1(or 4)-monophosphatase: AMQ28_10065.
- L-Homoserine <=> O-Succinyl-L-homoserine. Succinyl-CoA + L-Homoserine <=> CoA + O-Succinyl-L-homoserine (R01777, EC 2.3.1.46). Catalysed by homoserine O-acetyltransferase/O-succinyltransferase: AMQ28_05570.
- Succinate <=> Succinyl-CoA. ATP + Succinate + CoA <=> ADP + Orthophosphate + Succinyl-CoA (R00405, EC 6.2.1.5). Catalysed by succinyl-CoA synthetase alpha subunit: AMQ28_12270; succinyl-CoA synthetase beta subunit: sucC (AMQ28_12265).
- Succinate <=> Fumarate. Quinone + Succinate <=> Hydroquinone + Fumarate (R02164, EC 1.3.5.1). Catalysed by succinate dehydrogenase flavoprotein subunit: AMQ28_12235; succinate dehydrogenase iron-sulfur subunit: sdhB (AMQ28_12240); succinate dehydrogenase cytochrome b subunit: AMQ28_12225; succinate dehydrogenase membrane anchor subunit: AMQ28_12230.
- Succinate <=> Succinyl-CoA. Succinyl-CoA + Acetate <=> Acetyl-CoA + Succinate (R10343, EC 2.8.3.18). Catalysed by succinyl-CoA:acetate CoA-transferase: AMQ28_09510.
- L-Threonine <=> 2-Oxobutanoate. L-Threonine <=> 2-Oxobutanoate + Ammonia (R00996, EC 4.3.1.19). Catalysed by threonine dehydratase: AMQ28_14170.
- Fe-coproporphyrin III <=> Coproporphyrin III. Fe-coproporphyrin III + 2 H+ <=> Coproporphyrin III + Fe2+ (R11329, EC 4.99.1.9). Catalysed by protoporphyrin/coproporphyrin ferrochelatase: AMQ28_06365.
- Aminofructose 6-phosphate <=> Iminoerythrose 4-phosphate. Aminofructose 6-phosphate + D-Ribose 5-phosphate <=> Iminoerythrose 4-phosphate + Sedoheptulose 7-phosphate (R06590, EC 2.2.1.1). Catalysed by transketolase: AMQ28_13490.
- AMP <=> ADP. ATP + AMP <=> 2 ADP (R00127, EC 2.7.4.3). Catalysed by adenylate kinase: AMQ28_12405.
- IMP <=> 1-(5'-Phosphoribosyl)-5-formamido-4-imidazolecarboxamide. IMP + H2O <=> 1-(5'-Phosphoribosyl)-5-formamido-4-imidazolecarboxamide (R01127, EC 3.5.4.10). Catalysed by phosphoribosylaminoimidazolecarboxamide formyltransferase / IMP cyclohydrolase: purH (AMQ28_13765).
- IMP <=> Xanthosine 5'-phosphate. IMP + NAD+ + H2O <=> Xanthosine 5'-phosphate + NADH + H+ (R01130, EC 1.1.1.205). Catalysed by IMP dehydrogenase: AMQ28_08675.
- Xanthosine 5'-phosphate <=> Xanthine. Xanthosine 5'-phosphate + Diphosphate <=> Xanthine + 5-Phospho-alpha-D-ribose 1-diphosphate (R02142, EC 2.4.2.22, 2.4.2.8). Catalysed by hypoxanthine phosphoribosyltransferase: AMQ28_08140; xanthine phosphoribosyltransferase: AMQ28_10430.
- Xanthosine 5'-phosphate <=> Xanthosine. Xanthosine 5'-phosphate + H2O <=> Xanthosine + Orthophosphate (R02719, EC 3.1.3.5). Catalysed by 5'/3'-nucleotidase: AMQ28_02715.
- Xanthosine <=> Xanthine. Xanthosine + Orthophosphate <=> Xanthine + alpha-D-Ribose 1-phosphate (R02297, EC 2.4.2.1). Catalysed by purine/pyrimidine-nucleoside phosphorylase: AMQ28_06650.
- L-Asparagine <=> L-Aspartate. L-Asparagine + H2O <=> L-Aspartate + Ammonia (R00485, EC 3.5.1.1, 3.5.1.38). Catalysed by L-asparaginase: AMQ28_06045; glutamin-(asparagin-)ase: AMQ28_09070.
- Sulfate <=> Adenylyl sulfate. ATP + Sulfate <=> Diphosphate + Adenylyl sulfate (R00529, EC 2.7.7.4). Catalysed by sulfate adenylyltransferase subunit 1: cysN (AMQ28_12280); sulfate adenylyltransferase subunit 2: AMQ28_12275.
- Ethanol <=> Acetaldehyde. Ethanol + NADP+ <=> Acetaldehyde + NADPH + H+ (R00746, EC 1.1.1.2). Catalysed by alcohol/geraniol dehydrogenase (NADP+): AMQ28_07825.
- Ethanol <=> Acetaldehyde. Ethanol + NAD+ <=> Acetaldehyde + NADH + H+ (R00754, EC 1.1.1.1). Catalysed by alcohol dehydrogenase: AMQ28_01480, AMQ28_12015; S-(hydroxymethyl)glutathione dehydrogenase / alcohol dehydrogenase: AMQ28_00445; alcohol dehydrogenase, propanol-preferring: AMQ28_07090.
- 5-Phosphoribosylamine <=> 5-Phospho-alpha-D-ribose 1-diphosphate. 5-Phosphoribosylamine + Diphosphate + L-Glutamate <=> L-Glutamine + 5-Phospho-alpha-D-ribose 1-diphosphate + H2O (R01072, EC 2.4.2.14). Catalysed by amidophosphoribosyltransferase: AMQ28_02210.
- L-Leucine <=> 4-Methyl-2-oxopentanoate. L-Leucine + 2-Oxoglutarate <=> 4-Methyl-2-oxopentanoate + L-Glutamate (R01090, EC 2.6.1.42). Catalysed by branched-chain amino acid aminotransferase: AMQ28_10900.
- Butanoyl-CoA <=> Crotonoyl-CoA. Butanoyl-CoA + FAD <=> FADH2 + Crotonoyl-CoA (R01175, EC 1.3.8.1, 1.3.8.7). Catalysed by butyryl-CoA dehydrogenase: AMQ28_00730; acyl-CoA dehydrogenase: AMQ28_00205, AMQ28_00410.
- (S)-3-Hydroxybutanoyl-CoA <=> Acetoacetyl-CoA. (S)-3-Hydroxybutanoyl-CoA + NAD+ <=> Acetoacetyl-CoA + NADH + H+ (R01975, EC 1.1.1.35). Catalysed by 3-hydroxyacyl-CoA dehydrogenase / enoyl-CoA hydratase / 3-hydroxybutyryl-CoA epimerase: AMQ28_04735; 3-hydroxyacyl-CoA dehydrogenase / enoyl-CoA hydratase / 3-hydroxybutyryl-CoA epimerase / enoyl-CoA isomerase: fadB (AMQ28_09270).
- N-Acetylornithine <=> N-Acetyl-L-glutamate 5-semialdehyde. N-Acetylornithine + 2-Oxoglutarate <=> N-Acetyl-L-glutamate 5-semialdehyde + L-Glutamate (R02283, EC 2.6.1.11). Catalysed by acetylornithine/N-succinyldiaminopimelate aminotransferase: AMQ28_02700.
- Long-chain alcohol <=> Wax ester. Long-chain acyl-CoA + Long-chain alcohol <=> CoA + Wax ester (R13459, EC 2.3.1.75). Catalysed by wax synthase / diacylglycerol O-acyltransferase: AMQ28_11725.
- (S)-3-Hydroxybutanoyl-CoA <=> Crotonoyl-CoA. (S)-3-Hydroxybutanoyl-CoA <=> Crotonoyl-CoA + H2O (R03026, EC 4.2.1.17). Catalysed by enoyl-CoA hydratase: AMQ28_00735; 3-hydroxyacyl-CoA dehydrogenase / enoyl-CoA hydratase / 3-hydroxybutyryl-CoA epimerase: AMQ28_04735; 3-hydroxyacyl-CoA dehydrogenase / enoyl-CoA hydratase / 3-hydroxybutyryl-CoA epimerase / enoyl-CoA isomerase: fadB.
- (S)-2-Methylbutanoyl-CoA <=> 2-Methylbut-2-enoyl-CoA. (S)-2-Methylbutanoyl-CoA + Acceptor <=> 2-Methylbut-2-enoyl-CoA + Reduced acceptor (R03172, EC 1.3.8.1, 1.3.8.7). Catalysed by butyryl-CoA dehydrogenase: AMQ28_00730; acyl-CoA dehydrogenase: AMQ28_00205, AMQ28_00410.
- 5-Phosphoribosylamine <=> 5'-Phosphoribosylglycinamide. ATP + 5-Phosphoribosylamine + Glycine <=> ADP + Orthophosphate + 5'-Phosphoribosylglycinamide (R04144, EC 6.3.4.13). Catalysed by phosphoribosylamine---glycine ligase: AMQ28_13760.
- 5'-Phosphoribosylglycinamide <=> 5'-Phosphoribosyl-N-formylglycinamide. 10-Formyltetrahydrofolate + 5'-Phosphoribosylglycinamide <=> Tetrahydrofolate + 5'-Phosphoribosyl-N-formylglycinamide (R04325, EC 2.1.2.2). Catalysed by phosphoribosylglycinamide formyltransferase 1: AMQ28_03205.
- 5'-Phosphoribosyl-N-formylglycinamide <=> 2-(Formamido)-N1-(5'-phosphoribosyl)acetamidine. ATP + 5'-Phosphoribosyl-N-formylglycinamide + L-Glutamine + H2O <=> ADP + Orthophosphate + 2-(Formamido)-N1-(5'-phosphoribosyl)acetamidine + L-Glutamate (R04463, EC 6.3.5.3). Catalysed by phosphoribosylformylglycinamidine synthase: AMQ28_03085.
- 2-(Formamido)-N1-(5'-phosphoribosyl)acetamidine <=> Aminoimidazole ribotide. ATP + 2-(Formamido)-N1-(5'-phosphoribosyl)acetamidine <=> ADP + Orthophosphate + Aminoimidazole ribotide (R04208, EC 6.3.3.1). Catalysed by phosphoribosylformylglycinamidine cyclo-ligase: AMQ28_03200.
- Aminoimidazole ribotide <=> 5-Carboxyamino-1-(5-phospho-D-ribosyl)imidazole. ATP + Aminoimidazole ribotide + HCO3- <=> ADP + Orthophosphate + 5-Carboxyamino-1-(5-phospho-D-ribosyl)imidazole (R07404, EC 6.3.4.18). Catalysed by 5-(carboxyamino)imidazole ribonucleotide synthase: AMQ28_08180.
- 5-Carboxyamino-1-(5-phospho-D-ribosyl)imidazole <=> 1-(5-Phospho-D-ribosyl)-5-amino-4-imidazolecarboxylate (R07405, EC 5.4.99.18). Catalysed by 5-(carboxyamino)imidazole ribonucleotide mutase: AMQ28_08175.
- 1-(5-Phospho-D-ribosyl)-5-amino-4-imidazolecarboxylate <=> 1-(5'-Phosphoribosyl)-5-amino-4-(N-succinocarboxamide)-imidazole. ATP + 1-(5-Phospho-D-ribosyl)-5-amino-4-imidazolecarboxylate + L-Aspartate <=> ADP + Orthophosphate + 1-(5'-Phosphoribosyl)-5-amino-4-(N-succinocarboxamide)-imidazole (R04591, EC 6.3.2.6). Catalysed by phosphoribosylaminoimidazole-succinocarboxamide synthase: AMQ28_08395.
- 1-(5'-Phosphoribosyl)-5-amino-4-(N-succinocarboxamide)-imidazole <=> 1-(5'-Phosphoribosyl)-5-amino-4-imidazolecarboxamide. 1-(5'-Phosphoribosyl)-5-amino-4-(N-succinocarboxamide)-imidazole <=> Fumarate + 1-(5'-Phosphoribosyl)-5-amino-4-imidazolecarboxamide (R04559, EC 4.3.2.2). Catalysed by adenylosuccinate lyase: AMQ28_02755.
- 1-(5'-Phosphoribosyl)-5-amino-4-imidazolecarboxamide <=> 1-(5'-Phosphoribosyl)-5-formamido-4-imidazolecarboxamide. 10-Formyltetrahydrofolate + 1-(5'-Phosphoribosyl)-5-amino-4-imidazolecarboxamide <=> Tetrahydrofolate + 1-(5'-Phosphoribosyl)-5-formamido-4-imidazolecarboxamide (R04560, EC 2.1.2.3). Catalysed by phosphoribosylaminoimidazolecarboxamide formyltransferase / IMP cyclohydrolase: purH.
- 5'-Phosphoribosylglycinamide <=> 5'-Phosphoribosyl-N-formylglycinamide. Formate + ATP + 5'-Phosphoribosylglycinamide <=> ADP + Orthophosphate + 5'-Phosphoribosyl-N-formylglycinamide (R06974, EC 6.3.1.21). Catalysed by phosphoribosylglycinamide formyltransferase 2: AMQ28_13355.
- (2S,3S)-3-Hydroxy-2-methylbutanoyl-CoA <=> 2-Methylacetoacetyl-CoA. (2S,3S)-3-Hydroxy-2-methylbutanoyl-CoA + NAD+ <=> 2-Methylacetoacetyl-CoA + NADH + H+ (R04203, EC 1.1.1.35). Catalysed by 3-hydroxyacyl-CoA dehydrogenase / enoyl-CoA hydratase / 3-hydroxybutyryl-CoA epimerase: AMQ28_04735; 3-hydroxyacyl-CoA dehydrogenase / enoyl-CoA hydratase / 3-hydroxybutyryl-CoA epimerase / enoyl-CoA isomerase: fadB.
- (2S,3S)-3-Hydroxy-2-methylbutanoyl-CoA <=> 2-Methylbut-2-enoyl-CoA. (2S,3S)-3-Hydroxy-2-methylbutanoyl-CoA <=> 2-Methylbut-2-enoyl-CoA + H2O (R04204, EC 4.2.1.17). Catalysed by enoyl-CoA hydratase: AMQ28_00735; 3-hydroxyacyl-CoA dehydrogenase / enoyl-CoA hydratase / 3-hydroxybutyryl-CoA epimerase: AMQ28_04735; 3-hydroxyacyl-CoA dehydrogenase / enoyl-CoA hydratase / 3-hydroxybutyryl-CoA epimerase / enoyl-CoA isomerase: fadB.
- 2-Octaprenyl-6-methoxy-1,4-benzoquinone <=> 2-Octaprenyl-3-methyl-6-methoxy-1,4-benzoquinone. 2-Octaprenyl-6-methoxy-1,4-benzoquinone + S-Adenosyl-L-methionine <=> 2-Octaprenyl-3-methyl-6-methoxy-1,4-benzoquinone + S-Adenosyl-L-homocysteine (R04990). Catalysed by demethylmenaquinone methyltransferase / 2-methoxy-6-polyprenyl-1,4-benzoquinol methylase: AMQ28_06510.
- 2-Octaprenyl-3-methyl-5-hydroxy-6-methoxy-1,4-benzoquinone <=> Ubiquinone-8. 2-Octaprenyl-3-methyl-5-hydroxy-6-methoxy-1,4-benzoquinone + S-Adenosyl-L-methionine <=> Ubiquinone-8 + S-Adenosyl-L-homocysteine (R05614, EC 2.1.1.64). Catalysed by 2-polyprenyl-6-hydroxyphenyl methylase / 3-demethylubiquinone-9 3-methyltransferase: AMQ28_08335.
- UDP-glucose <=> D-Glucose 1-phosphate. UTP + D-Glucose 1-phosphate <=> Diphosphate + UDP-glucose (R00289, EC 2.7.7.9). Catalysed by UTP--glucose-1-phosphate uridylyltransferase: AMQ28_07695.
- Enzyme N6-(dihydrolipoyl)lysine + NAD+ <=> Enzyme N6-(lipoyl)lysine + NADH + H+ (R07618, EC 1.8.1.4). Catalysed by dihydrolipoyl dehydrogenase: AMQ28_12260.

[Modules complete in this genome]
- Valine/isoleucine biosynthesis, pyruvate => valine / 2-oxobutanoate => isoleucine (M00019)
- Cysteine biosynthesis, serine => cysteine (M00021)
- Shikimate pathway, phosphoenolpyruvate + erythrose-4P => chorismate (M00022)
- Tryptophan biosynthesis, chorismate => tryptophan (M00023)
- Phenylalanine biosynthesis, chorismate => phenylpyruvate => phenylalanine (M00024)
- Histidine biosynthesis, PRPP => histidine (M00026)
- Tyrosine biosynthesis, chorismate => arogenate => tyrosine (M00040)
- Glyoxylate cycle (M00012)
- Threonine biosynthesis, aspartate => homoserine => threonine (M00018)
- Heme biosynthesis, plants and bacteria, glutamate => heme (M00121)
- Leucine biosynthesis, 2-oxoisovalerate => 2-oxoisocaproate (M00432)
- Siroheme biosynthesis, glutamyl-tRNA => siroheme (M00846)
- dTDP-L-Rha biosynthesis, Glc-1P => dTDP-L-Rha (M00793)
